Cardiolipin Biosynthesis CL(16:1(9Z)/20:3(11Z,14Z,17Z)/18:2(9Z,12Z)/18:0) (SMP0641833)

Organism: Rattus norvegicus
Category: Metabolite Pathway / Metabolic
Propagated by homology from SMP0210849

Description:
Cardiolipin (CL) is an important component of the inner mitochondrial membrane where it constitutes about 20% of the total lipid composition. It is essential for the optimal function of numerous enzymes that are involved in mitochondrial energy metabolism (Wikipedia). Cardiolipin biosynthesis occurs mainly in the mitochondria, but there also exists an alternative synthesis route for CDP-diacylglycerol that takes place in the endoplasmic reticulum. This second route may supplement this pathway. All membrane-localized enzymes are coloured dark green in the image. First, dihydroxyacetone phosphate (or glycerone phosphate) from glycolysis is used by the cytosolic enzyme glycerol-3-phosphate dehydrogenase [NAD(+)] to synthesize sn-glycerol 3-phosphate. Second, the mitochondrial outer membrane enzyme glycerol-3-phosphate acyltransferase esterifies an acyl-group to the sn-1 position of sn-glycerol 3-phosphate to form 1-acyl-sn-glycerol 3-phosphate (lysophosphatidic acid or LPA). Third, the enzyme 1-acyl-sn-glycerol-3-phosphate acyltransferase converts LPA into phosphatidic acid (PA or 1,2-diacyl-sn-glycerol 3-phosphate) by esterifying an acyl-group to the sn-2 position of the glycerol backbone. PA is then transferred to the inner mitochondrial membrane to continue cardiolipin synthesis. Fourth, magnesium-dependent phosphatidate cytidylyltransferase catalyzes the conversion of PA into CDP-diacylglycerol. Fifth, CDP-diacylglycerol--glycerol-3-phosphate 3-phosphatidyltransferase synthesizes phosphatidylglycerophosphate (PGP). Sixth, phosphatidylglycerophosphatase and protein-tyrosine phosphatase dephosphorylates PGP to form phosphatidylglycerol (PG). Last, cardiolipin synthase catalyzes the synthesis of cardiolipin by transferring a phosphatidyl group from a second CDP-diacylglycerol to PG. It requires a divalent metal cation cofactor.

References:
PMID 15057822, PMID 22673903, PMID 15489334, PMID 15632090